One subsystem of Lactobacillus_SEED_model (BioSystemsUM/merlinv4_paper), a genome-scale metabolic model of Lactiplantibacillus plantarum WCFS1: 17 reactions and 19 genes.
The model file names no subsystems; reactions are grouped by the subsystem or pathway that their identifiers have in BiGG, VMH, KEGG or MetaCyc, so a group may be only a fragment of its pathway.

1. acetyl CoA L serine O acetyltransferase, EC 2.3.1.30
   Acetyl-CoA + L-Serine → CoA + O-Acetyl-L-serine  (cytosol_0)
   Genes: lp_0254

2. Methylthioadenosine methylthioribohydrolase, EC 3.2.2.16, 3.2.2.9
   H2O + 5-Methylthioadenosine ⇌ Adenine + 5-Methylthio-D-ribose  (cytosol_0)
   Genes: lp_2181 and lp_2181

3. S-Adenosyl-L-homocysteine homocysteinylribohydrolase, EC 3.2.2.9
   H2O + S-Adenosyl-homocysteine ⇌ Adenine + S-Ribosylhomocysteine  (cytosol_0)
   Genes: lp_2181 and lp_2181

4. L Cysteine hydrogen sulfide lyase deaminating pyruvate forming, EC 4.1.99.1, 4.4.1.1, 4.4.1.28
   H2O + L-Cysteine → NH3 + Pyruvate + H+ + H2S  (cytosol_0)
   Genes: lp_0255

5. O4 succinyl L homoserine hydrogen sulfide S 3 amino 3 carboxypropyltransferase, EC 2.5.1.-, 2.5.1.48
   H2S + O-Succinyl-L-homoserine → Succinate + Homocysteine  (cytosol_0)
   Genes: lp_2536

6. S-Adenosyl-L-methionine:L-homocysteine S-methyltransferase, EC 2.1.1.10
   S-Adenosyl-L-methionine + Homocysteine → S-Adenosyl-homocysteine + L-Methionine + H+  (cytosol_0)
   Genes: lp_1298

7. S-Adenosyl-L-homocysteine hydrolase, EC 3.3.1.1
   H2O + S-Adenosyl-homocysteine ⇌ Homocysteine + Adenosine  (cytosol_0)
   Genes: lp_1659

8. 5 Methyltetrahydropteroyltri L glutamate L homocysteine S methyltransferase, EC 2.1.1.14
   Homocysteine + 5-Methyltetrahydropteroyltri-L-glutamate ⇌ L-Methionine + Tetrahydropteroyltri-L-glutamate  (cytosol_0)
   Genes: lp_1856 or lp_1375

9. ATP L methionine S adenosyltransferase, EC 2.5.1.6
   H2O + ATP + L-Methionine → Phosphate + PPi + S-Adenosyl-L-methionine + H+  (cytosol_0)
   Genes: lp_1301

10. 2-keto-4-methylthiobutyrate transamination, EC 2.6.1.5, 2.6.1.57
   L-Glutamate + 4-methylthio 2-oxobutyrate ⇌ 2-Oxoglutarate + L-Methionine  (cytosol_0)
   Genes: lp_0339

11. O acetyl L homoserine hydrogen sulfide S 3 amino 3 carboxypropyltransferase, EC 2.5.1.49, 4.2.99.10
   H2S + O-Acetyl-L-homoserine → Acetate + Homocysteine  (cytosol_0)
   Genes: lp_2536

12. O-Acetyl-L-homoserine succinate-lyase (adding cysteine), EC 2.5.1.48
   L-Cysteine + O-Acetyl-L-homoserine ⇌ Acetate + H+ + Cystathionine  (cytosol_0)
   Genes: lp_2634

13. Acetyl-CoA:L-homoserine O-acetyltransferase, EC 2.3.1.31
   Acetyl-CoA + L-Homoserine ⇌ CoA + O-Acetyl-L-homoserine  (cytosol_0)
   Genes: lp_0529

14. O acetyl L homoserine acetate lyase L homocysteine forming
   H2S2O3 + O-Acetyl-L-homoserine + trdrd → Acetate + H+ + Sulfite + Homocysteine + trdox  (cytosol_0)
   Genes: lp_2536

15. 3-Mercaptolactate:NAD+ oxidoreductase, EC 1.1.1.27
   NAD + 3-Mercaptolactate ⇌ NADH + H+ + Mercaptopyruvate  (cytosol_0)
   Genes: lp_2150 or lp_2349 or lp_1245 or lp_0537 or lp_0350 or lp_1101

16. Succinyl-CoA:L-homoserine O-succinyltransferase, EC 2.3.1.46
   Succinyl-CoA + L-Homoserine → CoA + O-Succinyl-L-homoserine  (cytosol_0)
   Genes: lp_2537

17. O Succinyl L homoserine succinate lyase deaminating 2 oxobutanoate forming, EC 2.5.1.48, 4.3.1.-
   H2O + O-Succinyl-L-homoserine → NH3 + Succinate + H+ + 2-Oxobutyrate  (cytosol_0)
   Genes: lp_2634

Genes: lp_0254, lp_2181, lp_1298, lp_2536, lp_1856, lp_1375, lp_0255, lp_1301, lp_2634, lp_0529, lp_2150, lp_2349, lp_1245, lp_0537, lp_0350, lp_1101, lp_0339, lp_1659, lp_2537

Subsystem: Cysteine and methionine metabolism